One subsystem of SRR9205817.asm1 (Gibbons-Lab/2021_microbiome_course_data), a genome-scale metabolic model of an organism or community that the file does not name: 7 reactions and 2 genes.
The model file names no subsystems; reactions are grouped by the subsystem or pathway that their identifiers have in BiGG, VMH, KEGG or MetaCyc, so a group may be only a fragment of its pathway.

1. Levulinate CoA ligase
   4 Oxopentanoate + ATP + CoA => 4 Oxopentanoyl CoA + AMP + Diphosphate  (cytosol)
   Genes: k141_133_8

2. 4 Oxopentanoyl CoA 4 dehydrogenase (NAD)
   4 Oxopentanoyl CoA + H+ + NADH => 4 Hydroxypentanoyl CoA + NAD+  (cytosol)
   Genes: k141_130_22

3. 4 Hydroxypentanoyl CoA kinase
   4 Hydroxypentanoyl CoA + ATP => 4 Phosphooxypentanoyl CoA + ADP + H+  (cytosol)

4. 4 (Phosphooxy pentanoyl CoA mutase
   4 Phosphooxypentanoyl CoA => 3 Pentenoyl CoA + Phosphate  (cytosol)

5. 4 (Phosphooxy pentanoyl CoA mutase
   3 Pentenoyl CoA <=> 2 Pentenoyl CoA  (cytosol)

6. 4 (Phosphooxy pentanoyl CoA mutase
   2 Pentenoyl CoA + H2O => 3-Hydroxypentoyl-CoA  (cytosol)

7. 4 Oxopentanoyl CoA 4 dehydrogenase (NADP)
   4 Oxopentanoyl CoA + H+ + NADPH => 4 Hydroxypentanoyl CoA + NADP+  (cytosol)
   Genes: k141_130_22

Genes: k141_130_22, k141_133_8

Subsystem: Alternate Carbon, Levulinate Metabolism